AGORA2 Streptococcus pyogenes M1 GAS: Histidine metabolism
Organism: Streptococcus pyogenes M1 GAS
5 reactions and 4 genes.

1. Histidase (HISD), EC 4.3.1.3
   L-histidine -> Ammonium + Urocanate  (cytosol)
   Genes: SPy_2089
   MetaNetX MNXR83116

2. Urocanase (URCN), EC 4.2.1.49
   H2O + Urocanate -> 4-Imidazolone-5-propanoate  (cytosol)
   Genes: SPy_2082
   KEGG R02914; MetaNetX MNXR105150

3. Imidazolonepropionase (IZPN), EC 3.5.2.7
   4-Imidazolone-5-propanoate + H2O -> N-Formimidoyl-L-glutamate + H+  (cytosol)
   Genes: SPy_2081
   Rhea 23663; KEGG R02288; MetaNetX MNXR100896

4. formimidoylglutamase (FGLU), EC 3.5.3.8
   N-Formimidoyl-L-glutamate + H2O + H+ -> Formamide + L-glutamate  (cytosol)
   Genes: SPy_2090
   MetaNetX MNXR33152

5. Glutamate Formimidoyltransferase (GluForTx), EC 2.1.2.5, 4.3.1.4
   N-Formimidoyl-L-glutamate + H+ + 5,6,7,8-Tetrahydrofolate -> 5-Formiminotetrahydrofolate + L-glutamate  (cytosol)
   Rhea 15100; KEGG R02287; MetaNetX MNXR100281